A KEGG organism pathway
Organism: Paramuribaculum intestinale (Prokaryotes > Bacteria > Bacteroidota > Paramuribaculum)
Projected from a reference pathway through KEGG orthologs, so not all of it need apply to this organism.
Only part of this genome's gene assignments is listed here.

Reaction sequence 1
1) Pyruvate => (S)-2-Acetolactate. (S)-2-Acetolactate + CO2 <=> 2 Pyruvate (R00226, EC 2.2.1.6). Catalysed by acetolactate synthase I/II/III large subunit: ilvB (NF347_03830); acetolactate synthase I/III small subunit: ilvN (NF347_03835).
2) (S)-2-Acetolactate <=> 3-Hydroxy-3-methyl-2-oxobutanoic acid (R05071, EC 1.1.1.86). Catalysed by ketol-acid reductoisomerase: ilvC (NF347_03845).
3) 3-Hydroxy-3-methyl-2-oxobutanoic acid => (R)-2,3-Dihydroxy-3-methylbutanoate. (R)-2,3-Dihydroxy-3-methylbutanoate + NADP+ <=> 3-Hydroxy-3-methyl-2-oxobutanoic acid + NADPH + H+ (R04440, EC 1.1.1.86). Catalysed by ketol-acid reductoisomerase: ilvC.
  Alternative to steps 2-3: (S)-2-Acetolactate => (R)-2,3-Dihydroxy-3-methylbutanoate. (R)-2,3-Dihydroxy-3-methylbutanoate + NADP+ <=> (S)-2-Acetolactate + NADPH + H+ (R04439, EC 1.1.1.86). Catalysed by ketol-acid reductoisomerase: ilvC.
4) (R)-2,3-Dihydroxy-3-methylbutanoate => 3-Methyl-2-oxobutanoic acid. (R)-2,3-Dihydroxy-3-methylbutanoate <=> 3-Methyl-2-oxobutanoic acid + H2O (R04441, EC 4.2.1.9). Catalysed by dihydroxy-acid dehydratase: ilvD (NF347_03825).
5) 3-Methyl-2-oxobutanoic acid <=> L-Valine. L-Valine + 2-Oxoglutarate <=> 3-Methyl-2-oxobutanoic acid + L-Glutamate (R01214, EC 2.6.1.42). Catalysed by branched-chain amino acid aminotransferase: NF347_04735.
6) New starting compound: 2-Oxobutanoate => (S)-2-Aceto-2-hydroxybutanoate. Pyruvate + 2-Oxobutanoate <=> (S)-2-Aceto-2-hydroxybutanoate + CO2 (R08648, EC 2.2.1.6). Catalysed by acetolactate synthase I/II/III large subunit: ilvB; acetolactate synthase I/III small subunit: ilvN.
7) (S)-2-Aceto-2-hydroxybutanoate <=> (R)-3-Hydroxy-3-methyl-2-oxopentanoate (R05069, EC 1.1.1.86). Catalysed by ketol-acid reductoisomerase: ilvC.
8) (R)-3-Hydroxy-3-methyl-2-oxopentanoate => (R)-2,3-Dihydroxy-3-methylpentanoate. (R)-2,3-Dihydroxy-3-methylpentanoate + NADP+ <=> (R)-3-Hydroxy-3-methyl-2-oxopentanoate + NADPH + H+ (R05068, EC 1.1.1.86). Catalysed by ketol-acid reductoisomerase: ilvC.
9) (R)-2,3-Dihydroxy-3-methylpentanoate => (S)-3-Methyl-2-oxopentanoic acid. (R)-2,3-Dihydroxy-3-methylpentanoate <=> (S)-3-Methyl-2-oxopentanoic acid + H2O (R05070, EC 4.2.1.9). Catalysed by dihydroxy-acid dehydratase: ilvD.
10) (S)-3-Methyl-2-oxopentanoic acid <=> L-Isoleucine. L-Isoleucine + 2-Oxoglutarate <=> (S)-3-Methyl-2-oxopentanoic acid + L-Glutamate (R02199, EC 2.6.1.42). Catalysed by branched-chain amino acid aminotransferase: NF347_04735.

Reaction sequence 2
1) 3-Methyl-2-oxobutanoic acid + Acetyl-CoA => alpha-Isopropylmalate. alpha-Isopropylmalate + CoA <=> Acetyl-CoA + 3-Methyl-2-oxobutanoic acid + H2O (R01213, EC 2.3.3.13). Catalysed by 2-isopropylmalate synthase: NF347_06540.
2) alpha-Isopropylmalate => (2R,3S)-3-Isopropylmalate. alpha-Isopropylmalate <=> 2-Isopropylmaleate + H2O (R03968, EC 4.2.1.33). Catalysed by 3-isopropylmalate/(R)-2-methylmalate dehydratase large subunit: leuC (NF347_06535); 3-isopropylmalate/(R)-2-methylmalate dehydratase small subunit: leuD (NF347_06530). Then: (2R,3S)-3-Isopropylmalate <=> 2-Isopropylmaleate + H2O (R04001, EC 4.2.1.33). Catalysed by 3-isopropylmalate/(R)-2-methylmalate dehydratase large subunit: leuC; 3-isopropylmalate/(R)-2-methylmalate dehydratase small subunit: leuD.
3) (2R,3S)-3-Isopropylmalate => 4-Methyl-2-oxopentanoate. (2R,3S)-3-Isopropylmalate + NAD+ <=> (2S)-2-Isopropyl-3-oxosuccinate + NADH + H+ (R04426, EC 1.1.1.85). Catalysed by 3-isopropylmalate dehydrogenase: leuB (NF347_06525). Then: 4-Methyl-2-oxopentanoate + CO2 <=> (2S)-2-Isopropyl-3-oxosuccinate (R01652). Non-enzymatic.

Reaction sequence 3 (genes listed for only part of it)
1) Pyruvate + Thiamin diphosphate => 2-(alpha-Hydroxyethyl)thiamine diphosphate. Pyruvate + Thiamin diphosphate <=> 2-(alpha-Hydroxyethyl)thiamine diphosphate + CO2 (R00014, EC 2.2.1.6). Catalysed by acetolactate synthase I/II/III large subunit: ilvB; acetolactate synthase I/III small subunit: ilvN.
2) 2-(alpha-Hydroxyethyl)thiamine diphosphate + Enzyme N6-(lipoyl)lysine => [Dihydrolipoyllysine-residue acetyltransferase] S-acetyldihydrolipoyllysine + Thiamin diphosphate. Reaction R03270.
3) [Dihydrolipoyllysine-residue acetyltransferase] S-acetyldihydrolipoyllysine => Acetyl-CoA + Enzyme N6-(dihydrolipoyl)lysine. Reaction R02569.
  Alternative to steps 1-3: Pyruvate => Acetyl-CoA. Pyruvate + CoA + NAD+ <=> Acetyl-CoA + CO2 + NADH + H+ (R00209, EC 1.2.1.104). Catalysed by dihydrolipoyl dehydrogenase: lpdA (NF347_08410). Alternatively: 2 Reduced ferredoxin + Acetyl-CoA + CO2 + 2 H+ <=> 2 Oxidized ferredoxin + Pyruvate + CoA (R01196, EC 1.2.7.1, 1.2.7.11). Catalysed by 2-oxoglutarate/2-oxoacid ferredoxin oxidoreductase subunit alpha: NF347_10285, NF347_11410; 2-oxoglutarate/2-oxoacid ferredoxin oxidoreductase subunit beta: NF347_10290, NF347_11415; pyruvate-ferredoxin/flavodoxin oxidoreductase: nifJ (NF347_06950), nifJ (NF347_12935). Alternatively: Pyruvate + CoA + Oxidized flavodoxin <=> Acetyl-CoA + CO2 + Reduced flavodoxin (R10866, EC 1.2.8.1). Catalysed by pyruvate-ferredoxin/flavodoxin oxidoreductase: nifJ.
4) Enzyme N6-(dihydrolipoyl)lysine => Enzyme N6-(lipoyl)lysine. Enzyme N6-(dihydrolipoyl)lysine + NAD+ <=> Enzyme N6-(lipoyl)lysine + NADH + H+ (R07618, EC 1.8.1.4). Catalysed by dihydrolipoyl dehydrogenase: lpdA.

Reaction sequence 4 (genes listed for only part of it)
1) L-Glutamate => N-Acetyl-L-glutamate. Reaction R00259.
2) N-Acetyl-L-glutamate => N-Acetyl-L-glutamate 5-phosphate. ATP + N-Acetyl-L-glutamate <=> ADP + N-Acetyl-L-glutamate 5-phosphate (R02649, EC 2.7.2.8). Catalysed by acetylglutamate kinase: argB (NF347_13360).
3) N-Acetyl-L-glutamate 5-phosphate => N-Acetyl-L-glutamate 5-semialdehyde. N-Acetyl-L-glutamate 5-semialdehyde + Orthophosphate + NADP+ <=> N-Acetyl-L-glutamate 5-phosphate + NADPH + H+ (R03443, EC 1.2.1.38). Catalysed by N-acetyl-gamma-glutamyl-phosphate reductase: NF347_09535, argC (NF347_13375).
4) N-Acetyl-L-glutamate 5-semialdehyde => N-Acetylornithine. N-Acetylornithine + 2-Oxoglutarate <=> N-Acetyl-L-glutamate 5-semialdehyde + L-Glutamate (R02283, EC 2.6.1.11). Catalysed by acetylornithine/N-succinyldiaminopimelate aminotransferase: NF347_13370.
5) N-Acetylornithine => L-Ornithine. N-Acetylornithine + H2O <=> Acetate + L-Ornithine (R00669, EC 3.5.1.16). Catalysed by acetylornithine deacetylase: NF347_13355.

Reaction sequence 5 (genes listed for only part of it)
1) Pyruvate => (R)-2-Methylmalate. Reaction R07399.
2) (R)-2-Methylmalate => 2-Methylmaleate. (R)-2-Methylmalate <=> 2-Methylmaleate + H2O (R03896, EC 4.2.1.35). Catalysed by 3-isopropylmalate/(R)-2-methylmalate dehydratase large subunit: leuC; 3-isopropylmalate/(R)-2-methylmalate dehydratase small subunit: leuD.
3) 2-Methylmaleate => D-erythro-3-Methylmalate. 2-Methylmaleate + H2O <=> D-erythro-3-Methylmalate (R03898, EC 4.2.1.35). Catalysed by 3-isopropylmalate/(R)-2-methylmalate dehydratase large subunit: leuC; 3-isopropylmalate/(R)-2-methylmalate dehydratase small subunit: leuD.
4) D-erythro-3-Methylmalate => 2-Oxobutanoate. 2-Oxobutanoate + CO2 + NADH + H+ <=> D-erythro-3-Methylmalate + NAD+ (R00994, EC 1.1.1.85). Catalysed by 3-isopropylmalate dehydrogenase: leuB.

Further reactions
  L-Aspartate => 4-Phospho-L-aspartate. ATP + L-Aspartate <=> ADP + 4-Phospho-L-aspartate (R00480, EC 2.7.2.4). Catalysed by aspartate kinase: NF347_05565.
  4-Phospho-L-aspartate => L-Aspartate 4-semialdehyde. L-Aspartate 4-semialdehyde + Orthophosphate + NADP+ <=> 4-Phospho-L-aspartate + NADPH + H+ (R02291, EC 1.2.1.11). Catalysed by aspartate-semialdehyde dehydrogenase: NF347_12625.
  Links 2-Oxoglutarate + L-Phenylalanine and L-Glutamate + Phenylpyruvate. L-Phenylalanine + 2-Oxoglutarate <=> Phenylpyruvate + L-Glutamate (R00694, EC 2.6.1.1). Catalysed by aspartate aminotransferase: NF347_04680, NF347_09300.
  Links 2-Oxoglutarate + L-Tyrosine and L-Glutamate + 3-(4-Hydroxyphenyl)pyruvate. L-Tyrosine + 2-Oxoglutarate <=> 3-(4-Hydroxyphenyl)pyruvate + L-Glutamate (R00734, EC 2.6.1.1). Catalysed by aspartate aminotransferase: NF347_04680, NF347_09300.
  2-Oxoglutarate => Succinyl-CoA. 2 Reduced ferredoxin + Succinyl-CoA + CO2 + 2 H+ <=> 2 Oxidized ferredoxin + 2-Oxoglutarate + CoA (R01197, EC 1.2.7.11, 1.2.7.3). Catalysed by 2-oxoglutarate/2-oxoacid ferredoxin oxidoreductase subunit alpha: NF347_10285, NF347_11410; 2-oxoglutarate/2-oxoacid ferredoxin oxidoreductase subunit beta: NF347_10290, NF347_11415; 2-oxoglutarate ferredoxin oxidoreductase subunit delta: NF347_10280; 2-oxoglutarate ferredoxin oxidoreductase subunit gamma: NF347_10295.
  2-Oxoglutarate => Succinyl-CoA. 2-Oxoglutarate + CoA + NAD+ <=> Succinyl-CoA + CO2 + NADH + H+ (R08549, EC 1.2.1.105). Catalysed by dihydrolipoyl dehydrogenase: lpdA.
  2-Oxoadipate => Glutaryl-CoA. 2-Oxoadipate + CoA + NAD+ <=> Glutaryl-CoA + CO2 + NADH + H+ (R01933, EC 1.2.1.-). Catalysed by dihydrolipoyl dehydrogenase: lpdA.
  3-Methyl-2-oxobutanoic acid => 2-Methylpropanoyl-CoA. 3-Methyl-2-oxobutanoic acid + CoA + NAD+ <=> 2-Methylpropanoyl-CoA + CO2 + NADH + H+ (R01210, EC 1.2.1.25). Catalysed by dihydrolipoyl dehydrogenase: lpdA.
  2-Oxobutanoate <=> (S)-2-Aminobutanoate. (S)-2-Aminobutanoate + 2-Oxoglutarate <=> 2-Oxobutanoate + L-Glutamate (R10991, EC 2.6.1.42). Catalysed by branched-chain amino acid aminotransferase: NF347_04735.
  (S)-3-Methyl-2-oxopentanoic acid => (S)-2-Methylbutanoyl-CoA. (S)-3-Methyl-2-oxopentanoic acid + CoA + NAD+ <=> (S)-2-Methylbutanoyl-CoA + CO2 + NADH + H+ (R03171, EC 1.2.1.25). Catalysed by dihydrolipoyl dehydrogenase: lpdA.
  Oxaloacetate <=> L-Aspartate. L-Aspartate + 2-Oxoglutarate <=> Oxaloacetate + L-Glutamate (R00355, EC 2.6.1.1). Catalysed by aspartate aminotransferase: NF347_04680, NF347_09300.
  alpha-Isopropylmalate => (2R,3S)-3-Isopropylmalate. (2R,3S)-3-Isopropylmalate <=> alpha-Isopropylmalate (R10170, EC 4.2.1.33). Catalysed by 3-isopropylmalate/(R)-2-methylmalate dehydratase large subunit: leuC; 3-isopropylmalate/(R)-2-methylmalate dehydratase small subunit: leuD.
  (2R,3S)-3-Isopropylmalate => 4-Methyl-2-oxopentanoate. (2R,3S)-3-Isopropylmalate + NAD+ <=> 4-Methyl-2-oxopentanoate + CO2 + NADH + H+ (R10052, EC 1.1.1.85). Catalysed by 3-isopropylmalate dehydrogenase: leuB.
  4-Methyl-2-oxopentanoate <=> L-Leucine. L-Leucine + 2-Oxoglutarate <=> 4-Methyl-2-oxopentanoate + L-Glutamate (R01090, EC 2.6.1.42). Catalysed by branched-chain amino acid aminotransferase: NF347_04735.
  4-Methyl-2-oxopentanoate => 3-Methylbutanoyl-CoA. 4-Methyl-2-oxopentanoate + CoA + NAD+ <=> 3-Methylbutanoyl-CoA + CO2 + NADH + H+ (R01651, EC 1.2.1.25). Catalysed by dihydrolipoyl dehydrogenase: lpdA.
  2-(2'-Methylthio)ethylmalic acid <=> 3-(2'-Methylthio)ethylmalic acid (R08620, EC 4.2.1.170). Catalysed by 3-isopropylmalate/(R)-2-methylmalate dehydratase large subunit: leuC.
  Links 2-Oxo-5-methylthiopentanoic acid and Homomethionine. 2-Oxo-5-methylthiopentanoic acid + L-Amino acid <=> Homomethionine + 2-Oxo acid (R08622, EC 2.6.1.-). Catalysed by branched-chain amino acid aminotransferase: NF347_04735.
  2-(3'-Methylthio)propylmalic acid <=> 3-(3'-Methylthio)propylmalic acid (R08624, EC 4.2.1.170). Catalysed by 3-isopropylmalate/(R)-2-methylmalate dehydratase large subunit: leuC.
  Links 2-Oxo-6-methylthiohexanoic acid and Dihomomethionine. 2-Oxo-6-methylthiohexanoic acid + L-Amino acid <=> Dihomomethionine + 2-Oxo acid (R08626, EC 2.6.1.-). Catalysed by branched-chain amino acid aminotransferase: NF347_04735.
  2-(4'-Methylthio)butylmalic acid <=> 3-(4'-Methylthio)butylmalic acid (R08628, EC 4.2.1.170). Catalysed by 3-isopropylmalate/(R)-2-methylmalate dehydratase large subunit: leuC.
  2-(5'-Methylthio)pentylmalic acid <=> 3-(5'-Methylthio)pentylmalic acid (R08634, EC 4.2.1.170). Catalysed by 3-isopropylmalate/(R)-2-methylmalate dehydratase large subunit: leuC.
  2-(6'-Methylthio)hexylmalic acid <=> 3-(6'-Methylthio)hexylmalic acid (R08641, EC 4.2.1.170). Catalysed by 3-isopropylmalate/(R)-2-methylmalate dehydratase large subunit: leuC.
  2-(7'-Methylthio)heptylmalic acid <=> 3-(7'-Methylthio)heptylmalic acid (R08645, EC 4.2.1.170). Catalysed by 3-isopropylmalate/(R)-2-methylmalate dehydratase large subunit: leuC.

Name of this pathway: 2-Oxocarboxylic acid metabolism - Paramuribaculum intestinale
KEGG pathway pii01210
Class: Pathway map

Modules complete in this genome
  Valine/isoleucine biosynthesis, pyruvate => valine / 2-oxobutanoate => isoleucine (M00019)
  Leucine biosynthesis, 2-oxoisovalerate => 2-oxoisocaproate (M00432)
  Pyruvate oxidation, pyruvate => acetyl-CoA (M00307)
